One subsystem of Phenylobacterium-zucineum (paromita98/RECONSTRUCTION-OF-GENOME-SCALE-METABOLIC-MODEL), a genome-scale metabolic model of Phenylobacterium zucineum: 4 reactions and 1 gene.

reaction | equation | compartment | EC | gene rule | PMID
rxn04646 | H+ + O2 + NADH + Trichlorobenzene A => NAD + 3,4,6-Trichloro-cis-1,2-dihydroxycyclohexa-3,5-diene | cytosol | 1.14.12.26 | NC_011144_1_211762_212964 | -
rxn04671 | H+ + O2 + NADH + Chlorobenzene => NAD + 3-Chloro-cis-1,2-dihydroxycyclohexa-3,5-diene | cytosol | 1.14.12.26 | NC_011144_1_211762_212964 | -
RXN-9853 | H+ + O2 + NADH + 1,3-Dichlorobenzene => NAD + (1R,2S)-3,5-dichlorocyclohexa-3,5-diene-1,2-diol | cytosol | 1.14.12.26 | NC_011144_1_211762_212964 | -
RXN-9878 | H+ + O2 + NADH + o-Dichlorobenzene => NAD + (1R,2S)-3,4-dichlorocyclohexa-3,5-diene-1,2-diol | cytosol | 1.14.12.26 | NC_011144_1_211762_212964 | -

Subsystem: 1,2,4,5-tetrachlorobenzene degradation